# Cardiolipin Biosynthesis CL(18:4(6Z,9Z,12Z,15Z)/16:0/16:1(9Z)/20:5(5Z,8Z,11Z,14Z,17Z)) (SMP0659618)

Organism: Rattus norvegicus
Category: Metabolite Pathway / Metabolic
Propagated by homology from S

## Summary
Cardiolipin (CL) is an important component of the inner mitochondrial membrane where it constitutes about 20% of the total lipid composition. It is essential for the optimal function of numerous enzymes that are involved in mitochondrial energy metabolism (Wikipedia). Cardiolipin biosynthesis occurs mainly in the mitochondria, but there also exists an alternative synthesis route for CDP-diacylglycerol that takes place in the endoplasmic reticulum. This second route may supplement this pathway. All membrane-localized enzymes are coloured dark green in the image. First, dihydroxyacetone phosphate (or glycerone phosphate) from glycolysis is used by the cytosolic enzyme glycerol-3-phosphate dehydrogenase [NAD(+)] to synthesize sn-glycerol 3-phosphate. Second, the mitochondrial outer membrane enzyme glycerol-3-phosphate acyltransferase esterifies an acyl-group to the sn-1 position of sn-glycerol 3-phosphate to form 1-acyl-sn-glycerol 3-phosphate (lysophosphatidic acid or LPA). Third, the enzyme 1-acyl-sn-glycerol-3-phosphate acyltransferase converts LPA into phosphatidic acid (PA or 1,2-diacyl-sn-glycerol 3-phosphate) by esterifying an acyl-group to the sn-2 position of the glycerol backbone. PA is then transferred to the inner mitochondrial membrane to continue cardiolipin synthesis. Fourth, magnesium-dependent phosphatidate cytidylyltransferase catalyzes the conversion of PA into CDP-diacylglycerol. Fifth, CDP-diacylglycerol--glycerol-3-phosphate 3-phosphatidyltransferase synthesizes phosphatidylglycerophosphate (PGP). Sixth, phosphatidylglycerophosphatase and protein-tyrosine phosphatase dephosphorylates PGP to form phosphatidylglycerol (PG). Last, cardiolipin synthase catalyzes the synthesis of cardiolipin by transferring a phosphatidyl group from a second CDP-diacylglycerol to PG. It requires a divalent metal cation cofactor.

## References
PMID 15057822, PMID 22673903, PMID 15489334, PMID 15632090